Pseudomonas_E_yamanorum_MAG_01_testmultiplegenomes (TheMEMOLab/SalmonMicrobialGenomeAtlas_SMGA): Inositol phosphate metabolism
Organism: an organism or community that the file does not name
4 reactions and 7 genes.

1. 5-deoxy-glucuronate isomerase (EC 5.3.1.-) (5DGCLURI)
   5-Deoxy glucuronic acid <=> 2-deoxy-5-keto-D-gluconic acid  (cytosol)
   Genes: Pseudomonas_E_yamanorum_MAG_01__testmultiplegenomes.RAST.CDS.2043

2. 2-Deoxy-5-Keto-D-gluconate kinase (D5KGK), EC 2.7.1.92
   ATP + 2-deoxy-5-keto-D-gluconic acid => ADP + 6-phosphonato-5-dehydro-2-deoxy-D-gluconate(3-) + H+  (cytosol)
   Genes: Pseudomonas_E_yamanorum_MAG_01__testmultiplegenomes.RAST.CDS.2045

3. inositol 2 dehydrogenase (INS2D), EC 1.1.1.18
   myo-inositol + NAD+ => 2-Inosose + H+ + NADH  (cytosol)
   Genes: (Pseudomonas_E_yamanorum_MAG_01__testmultiplegenomes.RAST.CDS.1419 or Pseudomonas_E_yamanorum_MAG_01__testmultiplegenomes.RAST.CDS.2037 or Pseudomonas_E_yamanorum_MAG_01__testmultiplegenomes.RAST.CDS.188) or Pseudomonas_E_yamanorum_MAG_01__testmultiplegenomes.RAST.CDS.2039 or (Pseudomonas_E_yamanorum_MAG_01__testmultiplegenomes.RAST.CDS.188 or Pseudomonas_E_yamanorum_MAG_01__testmultiplegenomes.RAST.CDS.2037 or Pseudomonas_E_yamanorum_MAG_01__testmultiplegenomes.RAST.CDS.1419)

4. 2-Inosose dehydratase (2INSD), EC 4.2.1.44
   2-Inosose => D-2,3-Diketo 4-deoxy-epi-inositol + H2O  (cytosol)
   Genes: Pseudomonas_E_yamanorum_MAG_01__testmultiplegenomes.RAST.CDS.2044

Genes: Pseudomonas_E_yamanorum_MAG_01__testmultiplegenomes.RAST.CDS.2044, Pseudomonas_E_yamanorum_MAG_01__testmultiplegenomes.RAST.CDS.2043, Pseudomonas_E_yamanorum_MAG_01__testmultiplegenomes.RAST.CDS.2045, Pseudomonas_E_yamanorum_MAG_01__testmultiplegenomes.RAST.CDS.1419, Pseudomonas_E_yamanorum_MAG_01__testmultiplegenomes.RAST.CDS.2037, Pseudomonas_E_yamanorum_MAG_01__testmultiplegenomes.RAST.CDS.188, Pseudomonas_E_yamanorum_MAG_01__testmultiplegenomes.RAST.CDS.2039